SRR9220300.asm1 (Gibbons-Lab/2021_microbiome_course_data): Amino Acid Metabolism
Organism: an organism or community that the file does not name
39 reactions and 23 genes.
The model file names no subsystems; reactions are grouped by the subsystem or pathway that their identifiers have in BiGG, VMH, KEGG or MetaCyc, so a group may be only a fragment of its pathway.

- (S)-2-Acetolactate -> 2-Oxo-3-hydroxyisovalerate in the cytosol. 2-Acetolactate methylmutase, encoded by k141_51_9.
- (R)-2,3-Dihydroxy-3-methylbutanoate + Nicotinamide adenine dinucleotide phosphate <-> 2-Oxo-3-hydroxyisovalerate + H+ + Nicotinamide adenine dinucleotide phosphate - reduced in the cytosol. (R)-2,3-Dihydroxy-3-methylbutanoate:NADP+ oxidoreductase, encoded by k141_51_9.
- 2 methylbutyraldehyde + H2O + Nicotinamide adenine dinucleotide <-> 2 methyl butanoic acid + 2 H+ + Nicotinamide adenine dinucleotide - reduced in the cytosol. 2 methylbutanal dehydrogenase acid forming, no gene assigned.
- (S)-2-Acetolactate + Thiamine diphosphate <-> Hydroxy ethyl Thiamin diphosphate + Pyruvate in the cytosol. Acetolactate synthase (EC 2.2.1.6), encoded by k141_72_132.
- O-Acetyl-L-serine + Reduced thioredoxin + Thiosulfate -> Acetate + L-Cysteine + Sulfite + Oxidized thioredoxin + H+ in the cytosol. O3-Acetyl-L-serine acetate-lyase (adding hydrogen sulfide), encoded by k141_73_163.
- 2-Oxoglutarate + L-Cysteine -> L-Glutamate + Mercaptopyruvate in the cytosol. Aspartate transaminase, encoded by k141_49_47.
- Ala L glu L + H2O <-> L-Alanine + L-Glutamate in the cytosol. Aminopeptidase, encoded by k141_54_69.
- L-Alanine + H2O + Nicotinamide adenine dinucleotide -> H+ + Nicotinamide adenine dinucleotide - reduced + Ammonium + Pyruvate in the cytosol. L-alanine dehydrogenase (EC 1.4.1.1), encoded by k141_57_114. Rhea 18405, 18406; KEGG R00396; MetaNetX MNXR95687.
- Ala L asp L + H2O <-> L-Alanine + L-Aspartate in the cytosol. Aminopeptidase, encoded by k141_54_69.
- H2O + H+ + Met L ala L C8H16N2O3S <-> L-Alanine + L-Methionine in the cytosol. Aminopeptidase, encoded by k141_54_69.
- Gly asp L + H2O <-> L-Aspartate + Glycine in the cytosol. Aminopeptidase, encoded by k141_54_69.
- L-Aspartate + ATP + L-Citrulline -> AMP + N(omega)-(L-Arginino)succinate + Diphosphate + H+ in the cytosol. Argininosuccinate synthase, reversible, encoded by k141_73_65.
- Gly asn L + H2O <-> L-Asparagine + Glycine in the cytosol. Aminopeptidase, encoded by k141_54_69.
- Gly glu L + H2O <-> L-Glutamate + Glycine in the cytosol. Aminopeptidase, encoded by k141_54_69.
- N2-Acetyl-L-ornithine + L-Glutamate <-> N-Acetyl-L-glutamate + Ornithine in the cytosol. Ornithine transacetylase (EC 2.3.1.35), encoded by k141_73_70. Rhea 15349, 15350; KEGG R02282; MetaNetX MNXR102221.
- Carbamoyl phosphate + Ornithine <-> L-Citrulline + H+ + Phosphate in the cytosol. Ornithine carbamoyltransferase, encoded by k141_73_67.
- Gly pro L C7H12N2O3 + H2O -> Glycine + H+ + L-Proline in the cytosol. Aminopeptidase, encoded by k141_54_69.
- H2O + Proline-histidine-glutamine tripeptide -> L-Glutamate + L-Histidine + L-Proline in the cytosol. Aminopeptidase, encoded by k141_54_69.
- H2O + Serine-glutamine-glycine tripeptide -> L-Glutamate + Glycine + L-Serine in the cytosol. Aminopeptidase, encoded by k141_54_69.
- 2 ATP + L-Glutamine + H2O + Bicarbonate -> 2 ADP + Carbamoyl phosphate + L-Glutamate + 2 H+ + Phosphate in the cytosol. Carbamoyl-phosphate synthase (glutamine-hydrolysing), encoded by k141_15_35 and k141_15_36.
- 5-O-(1-Carboxyvinyl)-3-phosphoshikimate -> Chorismate + Phosphate in the cytosol. Chorismate synthase, encoded by k141_57_93.
- O-Acetyl-L-serine + L-Homocysteine -> Acetate + L-Cystathionine + H+ in the cytosol. Cystathionine gamma-lyase, encoded by k141_73_162.
- 2-Dehydro-3-deoxy-D-arabino-heptonate 7-phosphate -> 3-Dehydroquinate + Phosphate in the cytosol. 3-dehydroquinate synthase, encoded by k141_57_94.
- ATP + L-Homoserine -> ADP + O-Phospho-L-homoserine + H+ in the cytosol. Homoserine kinase, encoded by k141_49_34.
- 3-Carboxy-2-hydroxy-4-methylpentanoate + Nicotinamide adenine dinucleotide -> (2S)-2-isopropyl-3-oxosuccinate + H+ + Nicotinamide adenine dinucleotide - reduced in the cytosol. 3-isopropylmalate dehydrogenase, encoded by k141_63_51.
- (2S)-2-isopropyl-3-oxosuccinate + H+ -> 4-Methyl-2-oxopentanoate + CO2 in the cytosol. (2S)-2-isopropyl-3-oxosuccinate decarboxylation (spontaneous), no gene assigned.
- L-Histidinol + Nicotinamide adenine dinucleotide -> H+ + L-Histidinal + Nicotinamide adenine dinucleotide - reduced in the cytosol. L-Histidinol NAD oxidoreductase, encoded by k141_54_4.
- H2O + L-Histidinal + Nicotinamide adenine dinucleotide -> 2 H+ + L-Histidine + Nicotinamide adenine dinucleotide - reduced in the cytosol. L-Histidinal NAD oxidoreductase, encoded by k141_54_4.
- Glyceraldehyde 3-phosphate + L-Glutamine + Alpha-D-Ribose 5-phosphate -> L-Glutamate + 3 H2O + H+ + Phosphate + Pyridoxal 5'-phosphate in the cytosol. Pyridoxal-5-phosphate synthase, encoded by k141_73_151 and k141_73_152. MetaNetX MNXR103011.
- Glyceraldehyde 3-phosphate + L-Glutamine + D-Ribulose 5-phosphate -> L-Glutamate + 3 H2O + H+ + Phosphate + Pyridoxal 5'-phosphate in the cytosol. Pyridoxal-5-phosphate synthase, encoded by k141_73_151 and k141_73_152.
- H2O + 1-(5-Phosphoribosyl)-ATP -> Diphosphate + 1-(5-Phosphoribosyl)-AMP + H+ in the cytosol. Phosphoribosyl-ATP pyrophosphatase, encoded by k141_6_16.
- 2-Methylbutanoyl-CoA + Phosphate -> 2 methylbutanoyl p + Coenzyme A in the cytosol. 2 oxobutanoyl coa phosphotransacetylation, encoded by k141_47_14.
- 2 methylbutanoyl p + ADP -> 2 methyl butanoic acid + ATP in the cytosol. 2 methylbutanoyl p acyl kinase, encoded by k141_47_15.
- Isovaleryl-CoA + Phosphate -> Coenzyme A + Isovaleryl phosphate in the cytosol. Isovaleryl coa phosphotransacetylation, encoded by k141_47_14.
- ADP + Isovaleryl phosphate -> 3 methylbutanoic acid + ATP in the cytosol. Isovaleryl p acyl kinase, encoded by k141_47_15.
- Isobutyryl-CoA + Phosphate -> Coenzyme A + Isobutyryl phosphate in the cytosol. Isobutyryl phosphotransacetylase, encoded by k141_47_14.
- ADP + Isobutyryl phosphate -> 2 methylpropanoic acid + ATP in the cytosol. Isobutyryl p acyl kinase, encoded by k141_47_15.
- 2 methylpropanoic acid [cytosol] + H+ [cytosol] <-> 2 methylpropanoic acid [extracellular space] + H+ [extracellular space]. 2 methylpropanoic acid transport H symport, no gene assigned.
- H2O + L-Threonine O-3-phosphate <-> Phosphate + L-Threonine in the cytosol. Phospho-threonine phosphatase, encoded by k141_32_16.